TRUNC_070 (petemeng/metagenomics-best-practices): dTDP-N-acetylthomosamine biosynthesis
Organism: an organism or community that the file does not name
4 reactions and 4 genes.

1. dTTP:alpha-D-glucose-1-phosphate thymidylyltransferase, EC 2.7.7.24
   Glucose-1-phosphate + TTP ⇌ PPi + dTDPglucose  (cytosol)
   Genes: TRUNC_070__k141_21507_33
   KEGG R02328; MetaNetX MNXR99846

2. dTDPglucose 4,6-hydro-lyase, EC 4.2.1.46
   dTDPglucose → H2O + dTDP-4-oxo-6-deoxy-D-glucose  (cytosol)
   Genes: TRUNC_070__k141_21924_17
   KEGG R06513; MetaNetX MNXR104761

3. dTDP-4-amino-4,6-dideoxy-D-galactose:2-oxoglutarate aminotransferase, EC 2.6.1.59
   2-Oxoglutarate + dTDP-4-amino-4,6-dideoxy-D-galactose ⇌ L-Glutamate + dTDP-4-oxo-6-deoxy-D-glucose  (cytosol)
   KEGG R04438; MetaNetX MNXR104758

4. dTDP-4-amino-4,6-dideoxy-D-glucose acetyltransferase, EC 4.6.1.12
   Acetyl-CoA + dTDP-4-amino-4,6-dideoxy-D-galactose → H+ + CoA + dTDP-4-acetamido-4,6-dideoxy-D-galactose  (cytosol)
   Genes: TRUNC_070__k141_45374_16 or TRUNC_070__k141_50134_122
   KEGG R10142; MetaNetX MNXR104757